AGORA2 Escherichia coli 536: Plant polysaccharide degradation
Organism: Escherichia coli 536
5 reactions and 4 genes.

- Apigenin 7-O-beta-D-glucoside + UDP-apiose <-> Apigenin 7-O-[beta-D-apiosyl-(1->2)-beta-D-glucoside] + H+ + UDP in the cytosol. UDP-apiose:apigenin 7-O-beta-D-glucoside 2-O-beta-D-apiofuranosyltransferase, encoded by ECP_RS02325.
- L-arabinose + ATP <-> ADP + beta-L-Arabinose 1-phosphate in the cytosol. ATP:L-arabinose 1-phosphotransferase, encoded by WP_000144094.1 or ECP_RS20935.
- H2O + Melibiose -> D-Galactose + D-glucose in the cytosol. a-galactosidase (melibiose) (EC 3.2.1.22), encoded by ECP_RS22230. MetaNetX MNXR93706.
- H2O + Stachyose <-> D-Galactose + Raffinose in the cytosol. a-galactosidase (stachyose) (EC 3.2.1.22), encoded by ECP_RS22230. MetaNetX MNXR35877.
- H2O + Raffinose -> D-Galactose + Sucrose in the cytosol. Raffinose galactohydrolase (EC 3.2.1.22), encoded by ECP_RS22230. MetaNetX MNXR32322.